One subsystem of Gut microbiome atlas model msp_0551, a genome-scale metabolic model of [Eubacterium] sp. CAG:192 (metagenomic species pangenome msp_0551): 6 reactions.
The model file names no subsystems; reactions are grouped by the subsystem or pathway that their identifiers have in BiGG, VMH, KEGG or MetaCyc, so a group may be only a fragment of its pathway.

reaction | equation | compartment | EC | gene rule | PMID
Sphingomyelin cholinephosphohydrolase | H2O + Sphingomyelin => Ceramide + Phosphocholine | cytosol | 3.1.4.12 | - | -
beta-D-Galactosyl-1,4-beta-D-glucosylceramide galactohydrolase | H2O + LacCer => beta D-Galactose + Glucocerebroside | cytosol | 3.2.1.23 | - | -
D-Glucosyl-N-acylsphingosine glucohydrolase | H2O + Glucocerebroside => D-Glucose + Ceramide | cytosol | 3.2.1.45 | - | -
Acylneuraminyl hydrolase | H2O + GM4 => Neu5Ac + Cerebroside | cytosol | 3.2.1.18 | - | -
beta-D-Galactosyl-1,4-beta-D-glucosylceramide galactohydrolase | H2O + LacCer => Galactose + Glucocerebroside | cytosol | 3.2.1.23 | - | -
Digalactosylceramide galactohydrolase | H2O + Digalactosylceramide => Galactose + Cerebroside | cytosol | 3.2.1.22 | - | -

Subsystem: Sphingolipid metabolism